Pathway: Metabolic pathways - Paraburkholderia caffeinilytica (part 3 of 9)
KEGG pathway pcaf01100
Organism: Paraburkholderia caffeinilytica (Prokaryotes > Bacteria > Betaproteobacteria > Paraburkholderia)
Projected from a reference pathway through KEGG orthologs, so not all of it need apply to this organism.

Glycine cleavage system (module M00621, complete in this genome):
4. From the substrate of step 2: Glycine + Tetrahydrofolate <=> Ammonia + 5,10-Methylenetetrahydrofolate. Glycine + Tetrahydrofolate + NAD+ <=> 5,10-Methylenetetrahydrofolate + Ammonia + CO2 + NADH + H+ (R01221, EC 1.4.1.27). Catalysed by glycine cleavage system P protein (glycine dehydrogenase): DSC91_005277; dihydrolipoyl dehydrogenase: DSC91_002535, DSC91_003947, DSC91_006781; glycine cleavage system T protein (aminomethyltransferase): DSC91_005274; glycine cleavage system H protein: DSC91_005276.

Leucine biosynthesis, 2-oxoisovalerate => 2-oxoisocaproate (module M00432, complete in this genome):
1. 3-Methyl-2-oxobutanoic acid + Acetyl-CoA <=> alpha-Isopropylmalate. alpha-Isopropylmalate + CoA <=> Acetyl-CoA + 3-Methyl-2-oxobutanoic acid + H2O (R01213, EC 2.3.3.13). Catalysed by 2-isopropylmalate synthase: DSC91_004060.
2. alpha-Isopropylmalate => (2R,3S)-3-Isopropylmalate. alpha-Isopropylmalate <=> 2-Isopropylmaleate + H2O (R03968, EC 4.2.1.33). Catalysed by 3-isopropylmalate/(R)-2-methylmalate dehydratase large subunit: DSC91_000995, DSC91_002875, DSC91_004096; 3-isopropylmalate/(R)-2-methylmalate dehydratase small subunit: DSC91_002873, DSC91_004095, DSC91_006878. Then: (2R,3S)-3-Isopropylmalate <=> 2-Isopropylmaleate + H2O (R04001, EC 4.2.1.33). Catalysed by 3-isopropylmalate/(R)-2-methylmalate dehydratase large subunit: DSC91_000995, DSC91_002875, DSC91_004096; 3-isopropylmalate/(R)-2-methylmalate dehydratase small subunit: DSC91_002873, DSC91_004095, DSC91_006878.
3. (2R,3S)-3-Isopropylmalate <=> 4-Methyl-2-oxopentanoate. (2R,3S)-3-Isopropylmalate + NAD+ <=> (2S)-2-Isopropyl-3-oxosuccinate + NADH + H+ (R04426, EC 1.1.1.85). Catalysed by 3-isopropylmalate dehydrogenase: DSC91_002872, DSC91_004215, DSC91_006879. Then: 4-Methyl-2-oxopentanoate + CO2 <=> (2S)-2-Isopropyl-3-oxosuccinate (R01652). Non-enzymatic.

dTDP-L-Rha biosynthesis, Glc-1P => dTDP-L-Rha (module M00793, complete in this genome):
1. D-Glucose 1-phosphate <=> dTDP-glucose. dTTP + D-Glucose 1-phosphate <=> Diphosphate + dTDP-glucose (R02328, EC 2.7.7.24). Catalysed by glucose-1-phosphate thymidylyltransferase: DSC91_002468, DSC91_006043.
2. dTDP-glucose <=> dTDP-4-oxo-6-deoxy-D-glucose. dTDP-glucose <=> dTDP-4-oxo-6-deoxy-D-glucose + H2O (R06513, EC 4.2.1.46). Catalysed by dTDP-glucose 4,6-dehydratase: DSC91_002466, DSC91_006042.
3. dTDP-4-oxo-6-deoxy-D-glucose <=> dTDP-4-dehydro-beta-L-rhamnose (R06514, EC 5.1.3.13). Catalysed by dTDP-4-dehydrorhamnose 3,5-epimerase: DSC91_001422, DSC91_002469, DSC91_006044, DSC91_006575.
4. dTDP-4-dehydro-beta-L-rhamnose <=> dTDP-L-rhamnose. dTDP-L-rhamnose + NADP+ <=> dTDP-4-dehydro-beta-L-rhamnose + NADPH + H+ (R02777, EC 1.1.1.133). Catalysed by dTDP-4-dehydrorhamnose reductase: DSC91_006045, DSC91_006451.

Hydroxyproline degradation, trans-4-hydroxy-L-proline => 2-oxoglutarate (module M00948, complete in this genome):
1. Hydroxyproline <=> cis-4-Hydroxy-D-proline (R03296, EC 5.1.1.8). Catalysed by 4-hydroxyproline epimerase: DSC91_000916, DSC91_002492.
2. cis-4-Hydroxy-D-proline <=> 1-Pyrroline-4-hydroxy-2-carboxylate. cis-4-Hydroxy-D-proline + Acceptor <=> 1-Pyrroline-4-hydroxy-2-carboxylate + Reduced acceptor (R11428, EC 1.5.99.-). Catalysed by D-hydroxyproline dehydrogenase subunit beta: DSC91_000917; D-hydroxyproline dehydrogenase subunit alpha: DSC91_000919; D-hydroxyproline dehydrogenase subunit gamma: DSC91_002675.
3. 1-Pyrroline-4-hydroxy-2-carboxylate <=> 2,5-Dioxopentanoate. 1-Pyrroline-4-hydroxy-2-carboxylate + H2O <=> 2,5-Dioxopentanoate + Ammonia (R02280, EC 3.5.4.22). Catalysed by 1-pyrroline-4-hydroxy-2-carboxylate deaminase: DSC91_002489, DSC91_002493.
4. 2,5-Dioxopentanoate <=> 2-Oxoglutarate. 2,5-Dioxopentanoate + NADP+ + H2O <=> 2-Oxoglutarate + NADPH + H+ (R00264, EC 1.2.1.26, 1.2.1.3). Catalysed by aldehyde dehydrogenase (NAD+): DSC91_000274, DSC91_001042, DSC91_002261, DSC91_003327; 2,5-dioxopentanoate dehydrogenase: DSC91_001461, DSC91_001479, DSC91_001738, DSC91_002488.

Guanine ribonucleotide degradation, GMP => Urate (module M00959, complete in this genome):
1. GMP <=> Guanosine. GMP + H2O <=> Guanosine + Orthophosphate (R01227, EC 3.1.3.5). Catalysed by 5'-nucleotidase: DSC91_005810; 5'/3'-nucleotidase: DSC91_001321.
2. Guanosine <=> Guanine. Guanosine + Orthophosphate <=> Guanine + alpha-D-Ribose 1-phosphate (R02147, EC 2.4.2.1). Catalysed by purine-nucleoside/S-methyl-5'-thioadenosine phosphorylase / adenosine deaminase: DSC91_007097; purine/pyrimidine-nucleoside phosphorylase: DSC91_002177.
3. Guanine <=> Xanthine. Guanine + H2O <=> Xanthine + Ammonia (R01676, EC 3.5.4.3). Catalysed by guanine deaminase: DSC91_004437.
4. Xanthine <=> Urate. Reaction R02103 (DSC91_002015, DSC91_002014, DSC91_004433, DSC91_005968, DSC91_005969, DSC91_002013), as in step 7 of module M00958.

Phenylalanine biosynthesis, chorismate => phenylpyruvate => phenylalanine (module M00024, complete in this genome):
1. Chorismate <=> Prephenate (R01715, EC 5.4.99.5). Catalysed by chorismate mutase: DSC91_004468; chorismate mutase / prephenate dehydratase: DSC91_004403.
2. Prephenate <=> Phenylpyruvate. Prephenate <=> Phenylpyruvate + H2O + CO2 (R01373, EC 4.2.1.51, 4.2.1.91). Catalysed by cyclohexadienyl dehydratase: DSC91_003331, DSC91_005288; chorismate mutase / prephenate dehydratase: DSC91_004403.
3. Phenylpyruvate <=> L-Phenylalanine. L-Phenylalanine + 2-Oxoglutarate <=> Phenylpyruvate + L-Glutamate (R00694, EC 2.6.1.57, 2.6.1.9). Catalysed by histidinol-phosphate aminotransferase: DSC91_003306, DSC91_004978; aromatic-amino-acid transaminase: DSC91_001289, DSC91_006462.

Acylglycerol degradation (module M00098, complete in this genome):
1. Triacylglycerol <=> 1,2-Diacyl-sn-glycerol. Triacylglycerol + H2O <=> 1,2-Diacyl-sn-glycerol + Fatty acid (R02250, EC 3.1.1.3). Catalysed by triacylglycerol lipase: DSC91_001597.
2. 1,2-Diacyl-sn-glycerol <=> 1-Acylglycerol. 1,2-Diacyl-sn-glycerol + H2O <=> 1-Acylglycerol + Fatty acid (R02687, EC 3.1.1.3). Catalysed by triacylglycerol lipase: DSC91_001597.
3. 1-Acylglycerol <=> Glycerol. 1-Acylglycerol + H2O <=> Glycerol + Fatty acid (R01351, EC 3.1.1.23). Catalysed by acylglycerol lipase: DSC91_004385.

Phosphatidylethanolamine (PE) biosynthesis, PA => PS => PE (module M00093, complete in this genome):
1. Phosphatidate <=> CDP-diacylglycerol. CTP + Phosphatidate <=> Diphosphate + CDP-diacylglycerol (R01799, EC 2.7.7.41). Catalysed by phosphatidate cytidylyltransferase: DSC91_003773.
2. CDP-diacylglycerol <=> Phosphatidylserine. CDP-diacylglycerol + L-Serine <=> CMP + Phosphatidylserine (R01800, EC 2.7.8.8). Catalysed by CDP-diacylglycerol---serine O-phosphatidyltransferase: DSC91_006398.
3. Phosphatidylserine <=> Phosphatidylethanolamine. Phosphatidylserine <=> Phosphatidylethanolamine + CO2 (R02055, EC 4.1.1.65). Catalysed by phosphatidylserine decarboxylase: DSC91_006397.

Arginine biosynthesis, ornithine => arginine (module M00844, complete in this genome):
1. Carbamoyl phosphate + L-Ornithine <=> L-Citrulline. Carbamoyl phosphate + L-Ornithine <=> Orthophosphate + L-Citrulline (R01398, EC 2.1.3.3). Catalysed by ornithine carbamoyltransferase: DSC91_004615.
2. L-Citrulline + L-Aspartate <=> N-(L-Arginino)succinate. ATP + L-Citrulline + L-Aspartate <=> AMP + Diphosphate + N-(L-Arginino)succinate (R01954, EC 6.3.4.5). Catalysed by argininosuccinate synthase: DSC91_004616.
3. N-(L-Arginino)succinate <=> L-Arginine + Fumarate. N-(L-Arginino)succinate <=> Fumarate + L-Arginine (R01086, EC 4.3.2.1). Catalysed by argininosuccinate lyase: DSC91_003345, DSC91_006210.

D-Arginine racemization, D-arginine => L-arginine (module M00947, complete in this genome):
1. D-Arginine <=> 5-Guanidino-2-oxopentanoate. D-Arginine + Acceptor + H2O <=> 5-Guanidino-2-oxopentanoate + Ammonia + Reduced acceptor (R11018, EC 1.4.99.6). Catalysed by D-arginine dehydrogenase: DSC91_007188.
2. 5-Guanidino-2-oxopentanoate <=> L-Arginine. 5-Guanidino-2-oxopentanoate + NADH + H+ + Ammonia <=> L-Arginine + NAD+ + H2O (R11031, EC 1.4.1.25). Catalysed by L-arginine dehydrogenase: DSC91_002143. Alternatively: 5-Guanidino-2-oxopentanoate + NADPH + H+ + Ammonia <=> L-Arginine + NADP+ + H2O (R11032, EC 1.4.1.25). Catalysed by L-arginine dehydrogenase: DSC91_002143.

GDP-Man biosynthesis, Fru-6P => GDP-Man (module M01000, complete in this genome):
1. D-Fructose 6-phosphate <=> D-Mannose 6-phosphate. D-Mannose 6-phosphate <=> D-Fructose 6-phosphate (R00772, EC 5.3.1.8). Catalysed by mannose-1-phosphate guanylyltransferase / mannose-6-phosphate isomerase: DSC91_002478, DSC91_006969, DSC91_007432.
2. D-Mannose 6-phosphate <=> D-Mannose 1-phosphate (R01818, EC 5.4.2.8). Catalysed by phosphomannomutase / phosphoglucomutase: DSC91_006083.
3. D-Mannose 1-phosphate <=> GDP-mannose. GTP + D-Mannose 1-phosphate <=> Diphosphate + GDP-mannose (R00885, EC 2.7.7.13). Catalysed by mannose-1-phosphate guanylyltransferase / mannose-6-phosphate isomerase: DSC91_002478, DSC91_006969, DSC91_007432.

GDP-6-deoxy-Tal biosynthesis, GDP-Man => GDP-6-deoxy-Tal (module M01019, complete in this genome):
1. GDP-mannose <=> GDP-4-dehydro-6-deoxy-D-mannose. GDP-mannose <=> GDP-4-dehydro-6-deoxy-D-mannose + H2O (R00888, EC 4.2.1.47). Catalysed by GDPmannose 4,6-dehydratase: DSC91_006002, DSC91_007444.
2. GDP-4-dehydro-6-deoxy-D-mannose <=> GDP-6-deoxy-D-talose. GDP-6-deoxy-D-talose + NAD+ <=> GDP-4-dehydro-6-deoxy-D-mannose + NADH + H+ (R03396, EC 1.1.1.135). Catalysed by GDP-6-deoxy-D-talose 4-dehydrogenase: DSC91_006041. Alternatively: GDP-6-deoxy-D-talose + NADP+ <=> GDP-4-dehydro-6-deoxy-D-mannose + NADPH + H+ (R03398, EC 1.1.1.135). Catalysed by GDP-6-deoxy-D-talose 4-dehydrogenase: DSC91_006041.

GABA biosynthesis, eukaryotes, putrescine => GABA (module M00135, complete in this genome):
1. Putrescine <=> N-Acetylputrescine. Reaction R01156. No gene is listed for this step.
2. N-Acetylputrescine <=> N4-Acetylaminobutanal. N-Acetylputrescine + H2O + Oxygen <=> N4-Acetylaminobutanal + Ammonia + Hydrogen peroxide (R04025, EC 1.4.3.4). Catalysed by monoamine oxidase: DSC91_000277.
3. N4-Acetylaminobutanal <=> 4-Acetamidobutanoate. N4-Acetylaminobutanal + NAD+ + H2O <=> 4-Acetamidobutanoate + NADH + H+ (R05050, EC 1.2.1.3). Catalysed by aldehyde dehydrogenase (NAD+): DSC91_000274, DSC91_001042, DSC91_002261, DSC91_003327.
4. 4-Acetamidobutanoate <=> 4-Aminobutanoate. Reaction R01987. No gene is listed for this step.

Glutathione biosynthesis, glutamate => glutathione (module M00118, complete in this genome):
1. L-Glutamate <=> gamma-L-Glutamyl-L-cysteine. ATP + L-Glutamate + L-Cysteine <=> ADP + Orthophosphate + gamma-L-Glutamyl-L-cysteine (R00894, EC 6.3.2.2). Catalysed by glutamate---cysteine ligase: DSC91_005353, DSC91_005695; glutamate---cysteine ligase / carboxylate-amine ligase: DSC91_005329.
2. gamma-L-Glutamyl-L-cysteine <=> Glutathione. ATP + gamma-L-Glutamyl-L-cysteine + Glycine <=> ADP + Orthophosphate + Glutathione (R00497, EC 6.3.2.3). Catalysed by glutathione synthase: DSC91_005696.

Proline degradation, proline => glutamate (module M00970, complete in this genome):
1. L-Proline <=> (S)-1-Pyrroline-5-carboxylate. L-Proline + Quinone <=> (S)-1-Pyrroline-5-carboxylate + Hydroquinone (R01253, EC 1.5.5.2). Catalysed by proline dehydrogenase: DSC91_001020; RHH-type transcriptional regulator, proline utilization regulon repressor / proline dehydrogenase / delta 1-pyrroline-5-carboxylate dehydrogenase: DSC91_005283.
2. (S)-1-Pyrroline-5-carboxylate <=> L-Glutamate 5-semialdehyde. L-Glutamate 5-semialdehyde <=> (S)-1-Pyrroline-5-carboxylate + H2O (R03314). Non-enzymatic.
3. L-Glutamate 5-semialdehyde <=> L-Glutamate. L-Glutamate 5-semialdehyde + NADP+ + H2O <=> L-Glutamate + NADPH + H+ (R13148, EC 1.2.1.88). Catalysed by RHH-type transcriptional regulator, proline utilization regulon repressor / proline dehydrogenase / delta 1-pyrroline-5-carboxylate dehydrogenase: DSC91_005283.

Citrate cycle (TCA cycle, Krebs cycle) (module M00009, partly present):
1. Acetyl-CoA + Oxaloacetate <=> Citrate. Reaction R00351 (DSC91_001222, DSC91_002877, DSC91_004591, DSC91_002249, DSC91_002886), as in step 1 of module M00010.
2. Citrate <=> Isocitrate. Reaction R01325 (DSC91_002889), as in step 2 of module M00010. Then: Reaction R01900 (DSC91_002889), as in step 2 of module M00010. Alternatively: Reaction R01324 (DSC91_002889), as in step 2 of module M00010.
3. Isocitrate <=> 2-Oxoglutarate. Reaction R01899 (DSC91_000450, DSC91_004573), as in step 3 of module M00010. Then: Reaction R00268 (DSC91_000450, DSC91_004573), as in step 3 of module M00010. Alternatively: Reaction R00267 (DSC91_000450, DSC91_004573), as in step 3 of module M00010.
4. 2-Oxoglutarate + Enzyme N6-(lipoyl)lysine => [Dihydrolipoyllysine-residue succinyltransferase] S-succinyldihydrolipoyllysine. 2-Oxoglutarate + Thiamin diphosphate <=> 3-Carboxy-1-hydroxypropyl-ThPP + CO2 (R00621, EC 1.2.4.2). Catalysed by 2-oxoglutarate dehydrogenase E1 component: DSC91_006779. Then: 3-Carboxy-1-hydroxypropyl-ThPP + Enzyme N6-(lipoyl)lysine <=> [Dihydrolipoyllysine-residue succinyltransferase] S-succinyldihydrolipoyllysine + Thiamin diphosphate (R03316, EC 1.2.4.2). Catalysed by 2-oxoglutarate dehydrogenase E1 component: DSC91_006779. Alternatively: 2-Oxoglutarate + Enzyme N6-(lipoyl)lysine <=> [Dihydrolipoyllysine-residue succinyltransferase] S-succinyldihydrolipoyllysine + CO2 (R01700, EC 1.2.4.2). Catalysed by 2-oxoglutarate dehydrogenase E1 component: DSC91_006779.
5. [Dihydrolipoyllysine-residue succinyltransferase] S-succinyldihydrolipoyllysine => Succinyl-CoA + Enzyme N6-(dihydrolipoyl)lysine. Succinyl-CoA + Enzyme N6-(dihydrolipoyl)lysine <=> CoA + [Dihydrolipoyllysine-residue succinyltransferase] S-succinyldihydrolipoyllysine (R02570, EC 2.3.1.61). Catalysed by 2-oxoglutarate dehydrogenase E2 component (dihydrolipoamide succinyltransferase): DSC91_006780.
6. Enzyme N6-(dihydrolipoyl)lysine <=> Enzyme N6-(lipoyl)lysine. Reaction R07618 (DSC91_002535, DSC91_003947, DSC91_006781), as in step 4 of module M00036.
7. Succinyl-CoA <=> Succinate. ATP + Succinate + CoA <=> ADP + Orthophosphate + Succinyl-CoA (R00405, EC 6.2.1.5). Catalysed by succinyl-CoA synthetase alpha subunit: DSC91_004708; succinyl-CoA synthetase beta subunit: DSC91_004709. Alternatively: Succinyl-CoA + Acetate <=> Acetyl-CoA + Succinate (R10343, EC 2.8.3.18). Catalysed by succinyl-CoA:acetate CoA-transferase: DSC91_001806.
8. Succinate <=> Fumarate. Quinone + Succinate <=> Hydroquinone + Fumarate (R02164, EC 1.3.5.1). Catalysed by succinate dehydrogenase flavoprotein subunit: DSC91_002880; succinate dehydrogenase iron-sulfur subunit: DSC91_002879; succinate dehydrogenase membrane anchor subunit: DSC91_002881.
9. Fumarate <=> (S)-Malate. (S)-Malate <=> Fumarate + H2O (R01082, EC 4.2.1.2). Catalysed by fumarate hydratase, class I: DSC91_006482; fumarate hydratase, class II: DSC91_004338.
10. (S)-Malate <=> Oxaloacetate. Reaction R00342 (DSC91_002884), as in step 6 of module M00012.

Cobalamin biosynthesis, anaerobic, uroporphyrinogen III => sirohydrochlorin => cobyrinate a,c-diamide (module M00924, partly present):
1. Uroporphyrinogen III <=> Precorrin 2. 2 S-Adenosyl-L-methionine + Uroporphyrinogen III <=> 2 S-Adenosyl-L-homocysteine + Precorrin 2 (R03194, EC 2.1.1.107). Catalysed by uroporphyrin-III C-methyltransferase: DSC91_001575, DSC91_006123, DSC91_007460; uroporphyrinogen III methyltransferase / synthase: DSC91_006215.
2. Precorrin 2 <=> Sirohydrochlorin. Reaction R03947. No gene is listed for this step.
3. Sirohydrochlorin <=> Cobalt-sirohydrochlorin. Sirohydrochlorin + Cobalt ion <=> Cobalt-sirohydrochlorin + 2 H+ (R05807, EC 4.99.1.3). Catalysed by sirohydrochlorin cobaltochelatase: DSC91_006125.
4. Cobalt-sirohydrochlorin <=> Cobalt-factor III. Cobalt-sirohydrochlorin + S-Adenosyl-L-methionine <=> Cobalt-factor III + S-Adenosyl-L-homocysteine (R05808, EC 2.1.1.151). Catalysed by precorrin-2/cobalt-factor-2 C20-methyltransferase: DSC91_001305.
5. Cobalt-factor III <=> Cobalt-precorrin 4. S-Adenosyl-L-methionine + Cobalt-factor III + Reduced acceptor <=> S-Adenosyl-L-homocysteine + Cobalt-precorrin 4 + Acceptor (R11580, EC 2.1.1.272). Catalysed by cobalt-precorrin 5A hydrolase / cobalt-factor III methyltransferase / precorrin-3B C17-methyltransferase: DSC91_001304.
6. Cobalt-precorrin 4 <=> Cobalt-precorrin 5A. Cobalt-precorrin 4 + S-Adenosyl-L-methionine <=> Cobalt-precorrin 5A + S-Adenosyl-L-homocysteine (R05810, EC 2.1.1.271). Catalysed by precorrin-4/cobalt-precorrin-4 C11-methyltransferase: DSC91_001311.
7. Cobalt-precorrin 5A <=> Cobalt-precorrin 5B. Cobalt-precorrin 5A + H2O <=> Cobalt-precorrin 5B + Acetaldehyde (R07772, EC 3.7.1.12). Catalysed by cobalt-precorrin 5A hydrolase / cobalt-factor III methyltransferase / precorrin-3B C17-methyltransferase: DSC91_001304.
8. Cobalt-precorrin 5B <=> Cobalt-precorrin 6. Cobalt-precorrin 5B + S-Adenosyl-L-methionine <=> Cobalt-precorrin 6 + S-Adenosyl-L-homocysteine (R07773, EC 2.1.1.195). Catalysed by cobalt-precorrin-5B (C1)-methyltransferase: DSC91_001309.
9. Cobalt-precorrin 6 <=> Cobalt-dihydro-precorrin 6. Cobalt-precorrin 6 + NADH + H+ <=> Cobalt-dihydro-precorrin 6 + NAD+ (R05812, EC 1.3.1.106). Catalysed by precorrin-6A/cobalt-precorrin-6A reductase: DSC91_001310.
10. Cobalt-dihydro-precorrin 6 <=> Cobalt-precorrin 7. Cobalt-dihydro-precorrin 6 + S-Adenosyl-L-methionine <=> Cobalt-precorrin 7 + S-Adenosyl-L-homocysteine + CO2 (R07774, EC 2.1.1.196). Catalysed by precorrin-6B C5,15-methyltransferase / cobalt-precorrin-6B C5,C15-methyltransferase: DSC91_001308.
11. Cobalt-precorrin 7 <=> Cobalt-precorrin 8. Cobalt-precorrin 7 + S-Adenosyl-L-methionine <=> Cobalt-precorrin 8 + S-Adenosyl-L-homocysteine (R07775, EC 2.1.1.289). Catalysed by precorrin-6B C5,15-methyltransferase / cobalt-precorrin-6B C5,C15-methyltransferase: DSC91_001308.
12. Cobalt-precorrin 8 <=> Cobyrinate (R05814, EC 5.4.99.60). Catalysed by precorrin-8X/cobalt-precorrin-8 methylmutase: DSC91_001306.
13. Cobyrinate <=> Cob(II)yrinate a,c diamide. Cobyrinate + 2 L-Glutamine + 2 ATP + 2 H2O <=> Cob(II)yrinate a,c diamide + 2 L-Glutamate + 2 ADP + 2 Orthophosphate (R05815, EC 6.3.5.11). Catalysed by cobyrinic acid a,c-diamide synthase: DSC91_001578.

Tetrahydrofolate biosynthesis, GTP => THF (module M00126, partly present):
1. GTP <=> Formamidopyrimidine nucleoside triphosphate. GTP + H2O <=> Formamidopyrimidine nucleoside triphosphate (R00428, EC 3.5.4.16). Catalysed by GTP cyclohydrolase IA: DSC91_000552; GTP cyclohydrolase IB: DSC91_002810.
2. Formamidopyrimidine nucleoside triphosphate <=> 2,5-Diaminopyrimidine nucleoside triphosphate. Formamidopyrimidine nucleoside triphosphate + H2O <=> 2,5-Diaminopyrimidine nucleoside triphosphate + Formate (R05046, EC 3.5.4.16). Catalysed by GTP cyclohydrolase IA: DSC91_000552; GTP cyclohydrolase IB: DSC91_002810.
3. 2,5-Diaminopyrimidine nucleoside triphosphate <=> 2,5-Diamino-6-(5'-triphosphoryl-3',4'-trihydroxy-2'-oxopentyl)-amino-4-oxopyrimidine (R05048, EC 3.5.4.16). Catalysed by GTP cyclohydrolase IA: DSC91_000552; GTP cyclohydrolase IB: DSC91_002810.
4. 2,5-Diamino-6-(5'-triphosphoryl-3',4'-trihydroxy-2'-oxopentyl)-amino-4-oxopyrimidine <=> 7,8-Dihydroneopterin 3'-triphosphate. 7,8-Dihydroneopterin 3'-triphosphate + H2O <=> 2,5-Diamino-6-(5'-triphosphoryl-3',4'-trihydroxy-2'-oxopentyl)-amino-4-oxopyrimidine (R04639, EC 3.5.4.16). Catalysed by GTP cyclohydrolase IA: DSC91_000552; GTP cyclohydrolase IB: DSC91_002810.
5. 7,8-Dihydroneopterin 3'-triphosphate <=> Dihydroneopterin phosphate. 7,8-Dihydroneopterin 3'-triphosphate + H2O <=> Dihydroneopterin phosphate + Diphosphate (R04638, EC 3.6.1.67). Catalysed by dihydroneopterin triphosphate diphosphatase: DSC91_005824.
6. Dihydroneopterin phosphate <=> 7,8-Dihydroneopterin. Reaction R04621. No gene is listed for this step.
7. 7,8-Dihydroneopterin <=> 6-(Hydroxymethyl)-7,8-dihydropterin. 7,8-Dihydroneopterin <=> Glycolaldehyde + 6-(Hydroxymethyl)-7,8-dihydropterin (R03504, EC 4.1.2.25). Catalysed by 7,8-dihydroneopterin aldolase/epimerase/oxygenase: DSC91_005122.
8. 6-(Hydroxymethyl)-7,8-dihydropterin <=> 6-Hydroxymethyl-7,8-dihydropterin diphosphate. ATP + 6-(Hydroxymethyl)-7,8-dihydropterin <=> AMP + 6-Hydroxymethyl-7,8-dihydropterin diphosphate (R03503, EC 2.7.6.3). Catalysed by 2-amino-4-hydroxy-6-hydroxymethyldihydropteridine diphosphokinase: DSC91_005916.
9. From the product of step 7: 6-(Hydroxymethyl)-7,8-dihydropterin <=> Dihydropteroate. Reaction R03066. No gene is listed for this step.
10. From the product of step 8: 6-Hydroxymethyl-7,8-dihydropterin diphosphate <=> Dihydropteroate. Reaction R03067. No gene is listed for this step.
11. Dihydropteroate <=> Dihydrofolate. ATP + Dihydropteroate + L-Glutamate <=> ADP + Orthophosphate + Dihydrofolate (R02237, EC 6.3.2.12, 6.3.2.17). Catalysed by dihydrofolate synthase / folylpolyglutamate synthase: DSC91_002862.
12. Dihydrofolate <=> Tetrahydrofolate. Tetrahydrofolate + NAD+ <=> Dihydrofolate + NADH + H+ (R00936, EC 1.5.1.3). Catalysed by dihydrofolate reductase: DSC91_004357. Alternatively: Tetrahydrofolate + NADP+ <=> Dihydrofolate + NADPH + H+ (R00939, EC 1.5.1.3). Catalysed by dihydrofolate reductase: DSC91_004357.

Heme biosynthesis, plants and bacteria, glutamate => heme (module M00121, partly present):
1. L-Glutamate <=> L-Glutamyl-tRNA(Glu). tRNA(Glu) + L-Glutamate + ATP <=> L-Glutamyl-tRNA(Glu) + Diphosphate + AMP (R05578, EC 6.1.1.17). Catalysed by glutamyl-tRNA synthetase: DSC91_003822.
2. L-Glutamyl-tRNA(Glu) <=> (S)-4-Amino-5-oxopentanoate. L-Glutamyl-tRNA(Glu) + NADPH + H+ <=> (S)-4-Amino-5-oxopentanoate + tRNA(Glu) + NADP+ (R04109, EC 1.2.1.70). Catalysed by glutamyl-tRNA reductase: DSC91_004939.
3. (S)-4-Amino-5-oxopentanoate <=> 5-Aminolevulinate. 5-Aminolevulinate <=> (S)-4-Amino-5-oxopentanoate (R02272, EC 5.4.3.8). Catalysed by glutamate-1-semialdehyde 2,1-aminomutase: DSC91_004488, DSC91_006911, DSC91_007477, DSC91_007672.
4. 5-Aminolevulinate <=> Porphobilinogen. 2 5-Aminolevulinate <=> Porphobilinogen + 2 H2O (R00036, EC 4.2.1.24). Catalysed by porphobilinogen synthase: DSC91_005031.
5. Porphobilinogen <=> Hydroxymethylbilane. 4 Porphobilinogen + H2O <=> Hydroxymethylbilane + 4 Ammonia (R00084, EC 2.5.1.61). Catalysed by hydroxymethylbilane synthase: DSC91_006214.
6. Hydroxymethylbilane <=> Uroporphyrinogen III. Hydroxymethylbilane <=> Uroporphyrinogen III + H2O (R03165, EC 4.2.1.75). Catalysed by uroporphyrinogen III methyltransferase / synthase: DSC91_006215.
7. Uroporphyrinogen III <=> Coproporphyrinogen III. Reaction R03197. No gene is listed for this step.
8. Coproporphyrinogen III <=> Protoporphyrinogen IX. Coproporphyrinogen III + Oxygen <=> Protoporphyrinogen IX + 2 CO2 + 2 H2O (R03220, EC 1.3.3.3). Catalysed by coproporphyrinogen III oxidase: DSC91_006359. Alternatively: Coproporphyrinogen III + 2 S-Adenosyl-L-methionine <=> Protoporphyrinogen IX + 2 CO2 + 2 L-Methionine + 2 5'-Deoxyadenosine (R06895, EC 1.3.98.3). Catalysed by oxygen-independent coproporphyrinogen III oxidase: DSC91_004517.
9. Protoporphyrinogen IX <=> Protoporphyrin. Protoporphyrinogen IX + 3 Acceptor <=> Protoporphyrin + 3 Reduced acceptor (R12605, EC 1.3.99.-). Catalysed by protoporphyrinogen IX oxidase: DSC91_004792.
10. Protoporphyrin <=> Heme. Protoporphyrin + Fe2+ <=> Heme + 2 H+ (R00310, EC 4.98.1.1). Catalysed by protoporphyrin/coproporphyrin ferrochelatase: DSC91_005907.

Histidine biosynthesis, PRPP => histidine (module M00026, partly present):
1. 5-Phospho-alpha-D-ribose 1-diphosphate <=> 1-(5-Phospho-D-ribosyl)-ATP. 1-(5-Phospho-D-ribosyl)-ATP + Diphosphate <=> ATP + 5-Phospho-alpha-D-ribose 1-diphosphate (R01071, EC 2.4.2.17). Catalysed by ATP phosphoribosyltransferase: DSC91_004980; ATP phosphoribosyltransferase regulatory subunit: DSC91_003885.
2. 1-(5-Phospho-D-ribosyl)-ATP <=> Phosphoribosyl-AMP. 1-(5-Phospho-D-ribosyl)-ATP + H2O <=> Phosphoribosyl-AMP + Diphosphate (R04035, EC 3.6.1.31). Catalysed by phosphoribosyl-ATP pyrophosphohydrolase: DSC91_004970.
3. Phosphoribosyl-AMP <=> 5-(5-Phospho-D-ribosylaminoformimino)-1-(5-phosphoribosyl)-imidazole-4-carboxamide. Reaction R04037. No gene is listed for this step.
4. 5-(5-Phospho-D-ribosylaminoformimino)-1-(5-phosphoribosyl)-imidazole-4-carboxamide <=> N-(5'-Phospho-D-1'-ribulosylformimino)-5-amino-1-(5''-phospho-D-ribosyl)-4-imidazolecarboxamide (R04640, EC 5.3.1.16). Catalysed by phosphoribosylformimino-5-aminoimidazole carboxamide ribotide isomerase: DSC91_004974.
5. N-(5'-Phospho-D-1'-ribulosylformimino)-5-amino-1-(5''-phospho-D-ribosyl)-4-imidazolecarboxamide <=> D-erythro-1-(Imidazol-4-yl)glycerol 3-phosphate. N-(5'-Phospho-D-1'-ribulosylformimino)-5-amino-1-(5''-phospho-D-ribosyl)-4-imidazolecarboxamide + L-Glutamine <=> D-erythro-1-(Imidazol-4-yl)glycerol 3-phosphate + 1-(5'-Phosphoribosyl)-5-amino-4-imidazolecarboxamide + L-Glutamate (R04558, EC 4.3.2.10). Catalysed by imidazole glycerol-phosphate synthase subunit HisF: DSC91_004972; imidazole glycerol-phosphate synthase subunit HisH: DSC91_004975.
6. D-erythro-1-(Imidazol-4-yl)glycerol 3-phosphate <=> 3-(Imidazol-4-yl)-2-oxopropyl phosphate. D-erythro-1-(Imidazol-4-yl)glycerol 3-phosphate <=> 3-(Imidazol-4-yl)-2-oxopropyl phosphate + H2O (R03457, EC 4.2.1.19). Catalysed by imidazoleglycerol-phosphate dehydratase: DSC91_004977.
7. 3-(Imidazol-4-yl)-2-oxopropyl phosphate <=> L-Histidinol phosphate. L-Histidinol phosphate + 2-Oxoglutarate <=> 3-(Imidazol-4-yl)-2-oxopropyl phosphate + L-Glutamate (R03243, EC 2.6.1.9). Catalysed by histidinol-phosphate aminotransferase: DSC91_003306, DSC91_004978.
8. L-Histidinol phosphate <=> L-Histidinol. L-Histidinol phosphate + H2O <=> L-Histidinol + Orthophosphate (R03013, EC 3.1.3.15). Catalysed by histidinol-phosphatase: DSC91_005677, DSC91_005918.
9. L-Histidinol <=> L-Histidinal. L-Histidinol + NAD+ <=> L-Histidinal + NADH + H+ (R03012, EC 1.1.1.23). Catalysed by histidinol dehydrogenase: DSC91_004979.
10. L-Histidinal <=> L-Histidine. L-Histidinal + H2O + NAD+ <=> L-Histidine + NADH + H+ (R01163, EC 1.1.1.23). Catalysed by histidinol dehydrogenase: DSC91_004979.

Cobalamin biosynthesis, cobyrinate a,c-diamide => cobalamin (module M00122, partly present):
1. Cob(II)yrinate a,c diamide <=> Adenosyl cobyrinate a,c diamide. 2 ATP + 2 Cob(II)yrinate a,c diamide + [Reduced NADPH---hemoprotein reductase] <=> 2 Triphosphate + 2 Adenosyl cobyrinate a,c diamide + [Oxidized NADPH---hemoprotein reductase] (R12184, EC 2.5.1.17). Catalysed by cob(I)alamin adenosyltransferase: DSC91_001577.
2. Adenosyl cobyrinate a,c diamide <=> Adenosyl cobyrinate hexaamide. Reaction R05225. No gene is listed for this step.
3. Adenosyl cobyrinate hexaamide <=> Adenosyl cobinamide. ATP + Adenosyl cobyrinate hexaamide + (R)-1-Aminopropan-2-ol <=> ADP + Orthophosphate + Adenosyl cobinamide (R07302, EC 6.3.1.10). Catalysed by cobalamin biosynthesis protein CobC: DSC91_006146; adenosylcobinamide-phosphate synthase: DSC91_004367, DSC91_006147.
4. Adenosyl cobinamide <=> Adenosyl cobinamide phosphate. Adenosyl cobinamide + ATP <=> Adenosyl cobinamide phosphate + ADP (R05221, EC 2.7.1.156). Catalysed by adenosylcobinamide kinase / adenosylcobinamide-phosphate guanylyltransferase: DSC91_006148. Alternatively: Adenosyl cobinamide + GTP <=> Adenosyl cobinamide phosphate + GDP (R06558, EC 2.7.1.156). Catalysed by adenosylcobinamide kinase / adenosylcobinamide-phosphate guanylyltransferase: DSC91_006148.
  Alternative to steps 3-4: Adenosyl cobyrinate hexaamide <=> Adenosyl cobinamide phosphate. Adenosyl cobyrinate hexaamide + D-1-Aminopropan-2-ol O-phosphate + ATP <=> Adenosyl cobinamide phosphate + ADP + Orthophosphate (R06529, EC 6.3.1.10). Catalysed by cobalamin biosynthesis protein CobC: DSC91_006146; adenosylcobinamide-phosphate synthase: DSC91_004367, DSC91_006147.
5. Adenosyl cobinamide phosphate <=> Adenosine-GDP-cobinamide. Adenosyl cobinamide phosphate + GTP <=> Adenosine-GDP-cobinamide + Diphosphate (R05222, EC 2.7.7.62). Catalysed by adenosylcobinamide kinase / adenosylcobinamide-phosphate guanylyltransferase: DSC91_006148.
6. New starting compound: Dimethylbenzimidazole <=> N1-(5-Phospho-alpha-D-ribosyl)-5,6-dimethylbenzimidazole. Nicotinate D-ribonucleotide + Dimethylbenzimidazole <=> Nicotinate + N1-(5-Phospho-alpha-D-ribosyl)-5,6-dimethylbenzimidazole + H+ (R04148, EC 2.4.2.21). Catalysed by nicotinate-nucleotide--dimethylbenzimidazole phosphoribosyltransferase: DSC91_006142.
7. N1-(5-Phospho-alpha-D-ribosyl)-5,6-dimethylbenzimidazole <=> alpha-Ribazole. N1-(5-Phospho-alpha-D-ribosyl)-5,6-dimethylbenzimidazole + H2O <=> alpha-Ribazole + Orthophosphate (R04594, EC 3.1.3.73). Catalysed by alpha-ribazole phosphatase: DSC91_006144.
8. Adenosine-GDP-cobinamide + alpha-Ribazole <=> Cobamide coenzyme. Cobamide coenzyme + GMP <=> Adenosine-GDP-cobinamide + alpha-Ribazole (R05223, EC 2.7.8.26). Catalysed by adenosylcobinamide-GDP ribazoletransferase: DSC91_006143.

Photorespiration (module M00532, partly present):
1. D-Ribulose 1,5-bisphosphate <=> 2-Phosphoglycolate + 3-Phospho-D-glycerate. Reaction R03140. No gene is listed for this step.
2. 2-Phosphoglycolate <=> Glycolate. 2-Phosphoglycolate + H2O <=> Glycolate + Orthophosphate (R01334, EC 3.1.3.18). Catalysed by phosphoglycolate phosphatase: DSC91_004313, DSC91_004915.
3. Glycolate + Oxygen <=> Glyoxylate + Hydrogen peroxide (R00475, EC 1.1.3.15). Catalysed by glycolate dehydrogenase FAD-linked subunit: DSC91_005892; glycolate dehydrogenase FAD-binding subunit: DSC91_005891; glycolate dehydrogenase iron-sulfur subunit: DSC91_005890.
4. Hydrogen peroxide => Oxygen. 2 Hydrogen peroxide <=> Oxygen + 2 H2O (R00009, EC 1.11.1.6). Catalysed by catalase: DSC91_005883.
5. From the product of step 3: Glyoxylate + L-Glutamate <=> 2-Oxoglutarate + Glycine. Glycine + 2-Oxoglutarate <=> Glyoxylate + L-Glutamate (R00372, EC 2.6.1.44, 2.6.1.-). Catalysed by alanine-glyoxylate transaminase / serine-glyoxylate transaminase / serine-pyruvate transaminase: DSC91_002971; 2-aminoadipate transaminase: DSC91_000378, DSC91_002597, DSC91_006278.
  Alternative to step 5: Glyoxylate <=> Glycine. L-Alanine + Glyoxylate <=> Pyruvate + Glycine (R00369, EC 2.6.1.44, 2.6.1.-). Catalysed by alanine-glyoxylate transaminase / serine-glyoxylate transaminase / serine-pyruvate transaminase: DSC91_002971; 2-aminoadipate transaminase: DSC91_000378, DSC91_002597, DSC91_006278.
6. Glycine <=> L-Serine. 5,10-Methylenetetrahydrofolate + Glycine + H2O <=> Tetrahydrofolate + L-Serine (R00945, EC 2.1.2.1). Catalysed by glycine hydroxymethyltransferase: DSC91_001506, DSC91_005938.
7. L-Serine + Glyoxylate <=> Hydroxypyruvate + Glycine (R00588, EC 2.6.1.45). Catalysed by alanine-glyoxylate transaminase / serine-glyoxylate transaminase / serine-pyruvate transaminase: DSC91_002971.
8. Hydroxypyruvate <=> D-Glycerate. D-Glycerate + NAD+ <=> Hydroxypyruvate + NADH + H+ (R01388, EC 1.1.1.29, 1.1.1.81). Catalysed by glycerate dehydrogenase: DSC91_000157; glyoxylate/hydroxypyruvate/2-ketogluconate reductase: DSC91_003498, DSC91_004321; glyoxylate/hydroxypyruvate reductase: DSC91_002263, DSC91_005613, DSC91_007367. Alternatively: D-Glycerate + NADP+ <=> Hydroxypyruvate + NADPH + H+ (R01392, EC 1.1.1.79, 1.1.1.81). Catalysed by glyoxylate/hydroxypyruvate/2-ketogluconate reductase: DSC91_003498, DSC91_004321; glyoxylate/hydroxypyruvate reductase: DSC91_002263, DSC91_005613, DSC91_007367.
9. D-Glycerate <=> 3-Phospho-D-glycerate. Reaction R01514. No gene is listed for this step.
10. From the product of step 7: Glycine <=> Ammonia. Reaction R01221 (DSC91_005277, DSC91_002535, DSC91_003947, DSC91_006781, DSC91_005274, DSC91_005276), as in step 4 of module M00621.

Cobalamin biosynthesis, aerobic, uroporphyrinogen III => precorrin 2 => cobyrinate a,c-diamide (module M00925, partly present):
1. Uroporphyrinogen III <=> Precorrin 2. Reaction R03194 (DSC91_001575, DSC91_006123, DSC91_007460, DSC91_006215), as in step 1 of module M00924.
2. Precorrin 2 <=> Precorrin 3A. S-Adenosyl-L-methionine + Precorrin 2 <=> S-Adenosyl-L-homocysteine + Precorrin 3A + H+ (R03948, EC 2.1.1.130). Catalysed by precorrin-2/cobalt-factor-2 C20-methyltransferase: DSC91_001305.
3. Precorrin 3A <=> Precorrin 3B. Reaction R05217. No gene is listed for this step.
4. Precorrin 3B <=> Precorrin 4. S-Adenosyl-L-methionine + Precorrin 3B <=> S-Adenosyl-L-homocysteine + Precorrin 4 (R05180, EC 2.1.1.131). Catalysed by cobalt-precorrin 5A hydrolase / cobalt-factor III methyltransferase / precorrin-3B C17-methyltransferase: DSC91_001304.
5. Precorrin 4 <=> Precorrin 5. S-Adenosyl-L-methionine + Precorrin 4 <=> S-Adenosyl-L-homocysteine + Precorrin 5 (R05181, EC 2.1.1.133). Catalysed by precorrin-4/cobalt-precorrin-4 C11-methyltransferase: DSC91_001311.
